AGORA2 Helicobacter pylori NQ4200: Beta-alanine metabolism
Organism: Helicobacter pylori NQ4200
3 reactions and 4 genes.
Reactions are grouped by the subsystem they have in other AGORA2 strains.

- 4-Aminobutanal + Water + Nicotinamide adenine dinucleotide → 4-Aminobutanoate + 2 proton + Nicotinamide adenine dinucleotide - reduced in the cytoplasm. Aminobutyraldehyde Dehydrogenase (EC 1.2.1.-, 1.2.1.19, 1.2.1.3), encoded by AYS60_RS05125 or WP_000861048.1.
- L-aspartate + proton → beta-alanine + Carbon dioxide in the cytoplasm. Aspartate 1-Decarboxylase (EC 4.1.1.11, 4.1.1.15), encoded by 992024.3.1534.peg.
- Anserine + Water ⇌ 3-Methylhistidine + beta-alanine in the cytoplasm. beta-Alanyl-N(pai)-methyl-L-histidine hydrolase, encoded by AYS60_RS01485.

Genes: AYS60_RS05125, WP_000861048.1, 992024.3.1534.peg, AYS60_RS01485